Generic genome-scale metabolic model of Homo sapiens (jyryu3161/troppo): Pyrimidine metabolism
Organism: Homo sapiens
47 reactions and 60 genes.

1. HMR_4030, EC 2.7.4.6
   ADP + CTP ⇌ ATP + CDP  (mitochondria)
   Genes: NME1-NME2 or NME3 or NME4 or NME5 or NME7 or NME6 or NME1 or NME2
   Evidence: PMID 132087

2. HMR_4670, EC 2.7.4.6
   ADP + dCTP ⇌ ATP + dCDP  (cytosol)
   Genes: NME1-NME2 or NME3 or NME4 or NME5 or NME7 or NME6 or NME1 or NME2
   Evidence: PMID 11768308, 2546816, 2832402

3. HMR_4512, EC 2.7.4.14
   ADP + dCDP ⇌ ATP + dCMP  (cytosol)
   Genes: CMPK1
   Evidence: PMID 10462544, 11912132

4. HMR_4510, EC 3.1.3.5
   dCMP + H2O → deoxycytidine + Pi  (cytosol)
   Genes: ACP3 or NT5C2 or NT5C1A or NT5C3A or NT5C or NT5E or NT5C3B or RBAK or NT5C1B or NT5M or NT5C1B-RDH14
   Evidence: PMID 11690631, 17405878, 6284244, 7999131

5. HMR_4673, EC 2.7.4.6
   ADP + dUTP ⇌ ATP + dUDP  (cytosol)
   Genes: NME1-NME2 or NME3 or NME4 or NME5 or NME7 or NME6 or NME1 or NME2
   Evidence: PMID 132087

6. HMR_4675, EC 2.7.4.6
   ATP + dUDP → ADP + dUTP  (mitochondria)
   Genes: NME1-NME2 or NME3 or NME4 or NME5 or NME7 or NME6 or NME1 or NME2
   Evidence: PMID 132087

7. HMR_4643, EC 3.6.1.23, 3.6.1.19
   dUTP + H2O → dUMP + H+ + PPi  (mitochondria)
   Genes: ITPA or DUT
   Evidence: PMID 8631816

8. Ribonucleoside-Diphosphate Reductase, EC 1.17.4.1
   thioredoxin + UTP ⇌ dUTP + H2O + oxidized thioredoxin  (mitochondria)
   Evidence: PMID 6997299, 8483833

9. HMR_6615, EC 2.7.4.6
   dADP + dTTP ⇌ dATP + dTDP  (mitochondria)
   Genes: NME1-NME2 or NME3 or NME4 or NME5 or NME7 or NME6 or NME1 or NME2
   Evidence: PMID 3026468

10. HMR_6612, EC 2.7.4.9
   dADP + dTDP ⇌ dATP + dTMP  (mitochondria)
   Genes: DTYMK
   Evidence: PMID 8024690

11. HMR_4484, EC 3.1.3.5, 3.1.3.35
   dTMP + H2O → Pi + thymidine  (mitochondria)
   Genes: ACP3 or NT5C2 or NT5C1A or NT5C3A or NT5C or NT5E or NT5C3B or RBAK or NT5C1B or NT5M or NT5C1B-RDH14
   Evidence: PMID 14235544, 15262124, 15990964

12. HMR_6616, EC 2.7.4.6
   dADP + dTTP ⇌ dATP + dTDP  (nucleus)
   Genes: NME1-NME2 or NME3 or NME4 or NME5 or NME7 or NME6 or NME1 or NME2
   Evidence: PMID 3026468

13. HMR_3931, EC 1.8.1.9
   H+ + NADPH + oxidized thioredoxin → NADP+ + thioredoxin  (cytosol)
   Genes: TXNRD2 or TXNRD3 or TXNRD1
   Evidence: PMID 10462449, 11060283, 15110392

14. HMR_4008, EC 2.7.4.14, 2.7.4.4
   ADP + UDP ⇌ ATP + UMP  (cytosol)
   Genes: CMPK1
   Evidence: PMID 10462544, 11912132, 132087, 7581800, 8867780

15. HMR_3970, EC 3.1.3.5
   H2O + UMP → Pi + uridine  (cytosol)
   Genes: NT5C2 or NT5C1A or NT5C3A or NT5C or NT5E or NT5C3B or NT5C1B or NT5M or NT5C1B-RDH14

16. HMR_4579, EC 2.4.2.3
   Pi + uridine ⇌ ribose-1-phosphate + uracil  (cytosol)
   Genes: UPP2 or UPP1
   Evidence: PMID 8339277

17. HMR_4343, EC 2.4.2.9
   PRPP + uracil → PPi + UMP  (cytosol)
   Genes: UPRT

18. HMR_4034, EC 6.3.5.5
   2 ATP + glutamine + H2O + HCO3- → 2 ADP + carbamoyl-phosphate + glutamate + 2 H+ + Pi  (cytosol)
   Genes: CAD
   Evidence: PMID 2472341, 29209, 8089153

19. HMR_4050, EC 2.1.3.2
   H+ + N-carbamoyl-L-aspartate + Pi ⇌ aspartate + carbamoyl-phosphate  (cytosol)
   Genes: CAD
   Evidence: PMID 13319326, 29209

20. HMR_4059, EC 3.6.1.5, 3.6.1.6
   H2O + UDP → H+ + Pi + UMP  (endoplasmic reticulum)
   Genes: ENTPD2 or ENTPD1 or ENTPD3 or CANT1 or ENTPD5 or ENTPD8 or ENTPD4 or ENTPD6
   Evidence: PMID 10858452

21. HMR_4060, EC 3.6.1.5, 3.6.1.6
   H2O + UDP → H+ + Pi + UMP  (extracellular)
   Genes: ENTPD2 or ENTPD1 or ENTPD3 or CANT1 or ENTPD5 or ENTPD8 or ENTPD4 or ENTPD6
   Evidence: PMID 10858452

22. HMR_4127, EC 3.6.1.8, 3.6.1.9, 3.6.1.45
   H2O + UDP-glucose → glucose-1-phosphate + 2 H+ + UMP  (cytosol)
   Genes: ENPP3 or NUDT14 or ENPP1
   Evidence: PMID 11579996, 11946484, 12429023, 12846830, 1315502, 2822037, 2848456, 3001038, 4403504, 7532398, 7860751, 8001561

23. HMR_4177, EC 3.1.3.5
   CMP + H2O → cytidine + Pi  (cytosol)
   Genes: ACP3 or NT5C2 or NT5C1A or NT5C3A or NT5C or NT5E or NT5C3B or RBAK or NT5C1B or NT5M or NT5C1B-RDH14
   Evidence: PMID 7479738

24. HMR_4182, EC 2.7.1.-
   cytidine + GTP → CMP + GDP + H+  (cytosol)
   Genes: FAM20B or FN3KRP or NOL9 or FN3K or FGGY

25. HMR_4179, EC 3.1.3.5
   CMP + H2O → cytidine + Pi  (extracellular)
   Genes: ACP3 or NT5C2 or NT5C1A or NT5C3A or NT5C or NT5E or NT5C3B or RBAK or NT5C1B or NT5M or NT5C1B-RDH14
   Evidence: PMID 7479738

26. HMR_4192, EC 3.6.1.5
   CTP + H2O → CDP + H+ + Pi  (extracellular)
   Genes: ENTPD1 or ENTPD3 or ENTPD8
   Evidence: PMID 15652174, 16752921, 17095758

27. HMR_4183, EC 3.6.1.5
   CDP + H2O → CMP + H+ + Pi  (extracellular)
   Genes: ENTPD1 or ENTPD3 or ENTPD8
   Evidence: PMID 15652174, 16752921, 17095758

28. HMR_4210, EC 2.7.1.40
   H+ + PEP + UDP → pyruvate + UTP  (cytosol)
   Genes: PKM or PKLR
   Evidence: PMID 1009117, 7154942

29. HMR_6627, EC 2.7.1.40
   dTDP + H+ + PEP ⇌ dTTP + pyruvate  (cytosol)
   Genes: PKM or PKLR
   Evidence: PMID 8967971, 10585400

30. HMR_6614, EC 2.7.4.6
   dADP + dTTP ⇌ dATP + dTDP  (cytosol)
   Genes: NME1-NME2 or NME3 or NME4 or NME5 or NME7 or NME6 or NME1 or NME2
   Evidence: PMID 3026468

31. HMR_4635, EC 2.7.4.6
   ADP + dTTP ⇌ ATP + dTDP  (cytosol)
   Genes: NME1-NME2 or NME3 or NME4 or NME5 or NME7 or NME6 or NME1 or NME2
   Evidence: PMID 132087

32. HMR_4006, EC 2.7.4.6
   ADP + UTP ⇌ ATP + UDP  (cytosol)
   Genes: NME1-NME2 or NME3 or NME4 or NME5 or NME7 or NME6 or NME1 or NME2
   Evidence: PMID 132087

33. HMR_4194, EC 6.3.4.2
   ATP + glutamine + H2O + UTP → ADP + CTP + glutamate + 2 H+ + Pi  (cytosol)
   Genes: CTPS2 or CTPS1
   Evidence: PMID 16820675, 932036

34. HMR_4028, EC 2.7.4.6
   ADP + CTP ⇌ ATP + CDP  (cytosol)
   Genes: NME1-NME2 or NME3 or NME4 or NME5 or NME7 or NME6 or NME1 or NME2
   Evidence: PMID 132087

35. HMR_4211, EC 3.6.1.19
   H2O + UTP → H+ + PPi + UMP  (extracellular)
   Genes: ITPA
   Evidence: PMID 15652174, 16752921, 17095758

36. HMR_4346, EC 3.5.2.2
   5,6-Dihydrouracil + H2O → 3-ureidopropionate + H+  (cytosol)
   Genes: DPYSL2 or DPYSL3 or DPYS
   Evidence: PMID 2827580

37. HMR_4471, EC 1.3.1.2
   H+ + NADH + thymine → dihydrothymine + NAD+  (mitochondria)
   Genes: DPYD
   Evidence: PMID 1260500, 8615641

38. HMR_4485, EC 2.4.2.1, 2.4.2.4
   2-deoxy-D-ribose-1-phosphate + thymine ⇌ Pi + thymidine  (cytosol)
   Genes: TYMP or PNP
   Evidence: PMID 15262124, 15990964

39. HMR_4577, EC 2.4.2.10
   orotidine-5-phosphate + PPi ⇌ orotate + PRPP  (cytosol)
   Genes: UMPS
   Evidence: PMID 6338005

40. HMR_4575, EC 1.3.5.2, 1.3.1.14
   (S)-dihydroorotate [cytosol] + ubiquinone [mitochondria] ⇌ orotate [cytosol] + ubiquinol [mitochondria]
   Genes: DHODH
   Evidence: PMID 184741, 199900, 216313, 2540819, 3733756, 6186531, 7196415, 8925840, 9179295

41. HMR_4608, EC 3.5.2.3
   (S)-dihydroorotate + H2O ⇌ H+ + N-carbamoyl-L-aspartate  (cytosol)
   Genes: CAD
   Evidence: PMID 2903106, 4831620

42. HMR_4642, EC 3.1.3.-
   dUMP + H2O → deoxyuridine + Pi  (cytosol)
   Genes: NT5C or NT5M

43. HMR_4644, EC 2.1.1.45
   5,10-methylene-THF + dUMP ⇌ dihydrofolate + dTMP  (cytosol)
   Genes: TYMS
   Evidence: PMID 15375535, 15992031, 34155, 3567221, 8621617

44. HMR_4056, EC 3.1.3.5, 3.1.3.35
   dTMP + H2O → Pi + thymidine  (cytosol)
   Genes: ACP3 or NT5C2 or NT5C1A or NT5C3A or NT5C or NT5E or NT5C3B or RBAK or NT5C1B or NT5M or NT5C1B-RDH14
   Evidence: PMID 14235544, 15262124, 15990964

45. HMR_4736, EC 3.5.2.2
   dihydrothymine + H2O → 3-ureidoisobutyrate + H+  (cytosol)
   Genes: DPYS
   Evidence: PMID 17065093

46. Beta-Ureidopropionase (D-3-Amino-Isobutanoate Forming), EC 3.5.1.6
   3-ureidoisobutyrate + 2 H+ + H2O → CO2 + D-3-amino-isobutanoate + NH4+  (cytosol)
   Genes: UPB1
   Evidence: PMID 11508704, 5773299

47. HMR_8072
   2-deoxy-D-ribose-1-phosphate + H2O → deoxyribose + Pi  (cytosol)

Genes: NME1-NME2, NME3, NME4, NME5, NME7, NME6, NME1, NME2, TXNRD2, TXNRD3, TXNRD1, NT5C2, NT5C1A, NT5C3A, NT5C, NT5E, NT5C3B, NT5C1B, NT5M, NT5C1B-RDH14, CMPK1, CAD, ACP3, RBAK, ENTPD2, ENTPD1, ENTPD3, CANT1, ENTPD5, ENTPD8, ENTPD4, ENTPD6, ENPP3, NUDT14, ENPP1, FAM20B, FN3KRP, NOL9, FN3K, FGGY, CTPS2, CTPS1, PKM, PKLR, ITPA, UPRT, DPYSL2, DPYSL3, DPYS, DPYD, TYMP, PNP, UMPS, UPP2, UPP1, DHODH, DUT, TYMS, DTYMK, UPB1